stearate biosynthesis IV in an organism or community that the file does not name
Subsystem of Coprosoma_intestinipullorum_corn_gapFilled_adapted (ParkinsonLab/Chicken_microbiome), a genome-scale metabolic model of an organism or community that the file does not name. It holds 18 reactions and 2 genes.

reaction | equation | compartment | EC | gene rule | PMID
rxn05330_c0: (3R)-3-Hydroxybutanoyl-[acyl-carrier-protein] hydro-lyase | D-3-Hydroxyhexanoyl-[acp] <=> H2O + (2E)-Hexenoyl-[acp] | cytosol | 2.3.1.85, 2.3.1.86 | k141_104_5230_6042 | -
rxn05332_c0: (3R)-3-Hydroxypalmitoyl-[acyl-carrier-protein] hydro-lyase | R-3-hydroxypalmitoyl-acyl-carrierprotein- <=> H2O + (2E)-Hexadecenoyl-[acp] | cytosol | 2.3.1.85, 2.3.1.86 | k141_104_5230_6042 | -
rxn05333_c0: (3R)-3-Hydroxybutanoyl-[acyl-carrier-protein] hydro-lyase | (R)-3-Hydroxydecanoyl-[acyl-carrier protein] <=> H2O + (2E)-Decenoyl-[acp] | cytosol | 2.3.1.85, 2.3.1.86 | k141_104_5230_6042 | -
rxn05334_c0: (3R)-3-Hydroxybutanoyl-[acyl-carrier-protein] hydro-lyase | (R)-3-Hydroxyoctanoyl-[acyl-carrier protein] => H2O + (2E)-Octenoyl-[acp] | cytosol | 2.3.1.85, 2.3.1.86 | k141_104_5230_6042 | -
rxn05335_c0: (3R)-3-Hydroxypalmitoyl-[acyl-carrier-protein] hydro-lyase | HMA <=> H2O + (2E)-Tetradecenoyl-[acp] | cytosol | 2.3.1.85, 2.3.1.86 | k141_104_5230_6042 | -
rxn05343_c0: Octanoyl-[acyl-carrier protein]:malonyl-[acyl-carrier-protein] C-acyltransferase (decarboxylating) | H+ + Octanoyl-ACP + Malonyl-acyl-carrierprotein- => CO2 + 3-oxodecanoyl-acp + ACP | cytosol | 2.3.1.85, 2.3.1.86 | k141_104_5230_6042 | -
rxn05344_c0: Tetradecanoyl-[acyl-carrier protein]:malonyl-[acyl-carrier-protein] C-acyltransferase (decarboxylating) | H+ + Myristoyl-ACP + Malonyl-acyl-carrierprotein- => CO2 + 3-oxohexadecanoyl-acp + ACP | cytosol | 2.3.1.85, 2.3.1.86 | k141_104_5230_6042 | -
rxn05345_c0: dodecanoyl-[acyl-carrier-protein]:malonyl-[acyl-carrier-protein] C-acyltransferase (decarboxylating) | H+ + Dodecanoyl-ACP + Malonyl-acyl-carrierprotein- => CO2 + 3-oxotetradecanoyl-acp + ACP | cytosol | 2.3.1.85, 2.3.1.86 | k141_104_5230_6042 | -
rxn05346_c0: butyryl-[acyl-carrier protein]:malonyl-[acyl-carrier-protein] C-acyltransferase (decarboxylating) | H+ + Butyryl-ACP + Malonyl-acyl-carrierprotein- => CO2 + 3-Oxohexanoyl-[acp] + ACP | cytosol | 2.3.1.85, 2.3.1.86 | k141_104_5230_6042 | -
rxn05347_c0: Acyl-[acyl-carrier-protein]:malonyl-[acyl-carrier-protein] C-acyltransferase (decarboxylating) | H+ + Malonyl-acyl-carrierprotein- + Acetyl-ACP => CO2 + Acetoacetyl-ACP + ACP | cytosol | 2.3.1.85, 2.3.1.86 | k141_104_5230_6042 | -
rxn05348_c0: Decanoyl-[acyl-carrier protein]:malonyl-[acyl-carrier-protein] C-acyltransferase (decarboxylating) | H+ + Decanoyl-ACP + Malonyl-acyl-carrierprotein- => CO2 + 3-oxododecanoyl-acp + ACP | cytosol | 2.3.1.85, 2.3.1.86 | k141_104_5230_6042 | -
rxn05350_c0: hexanoyl-[acyl-carrier protein]:malonyl-[acyl-carrier-protein] C-acyltransferase (decarboxylating) | H+ + Hexanoyl-ACP + Malonyl-acyl-carrierprotein- => CO2 + 3-oxooctanoyl-acp + ACP | cytosol | 2.3.1.85, 2.3.1.86 | k141_104_5230_6042 | -
rxn06556_c0: Dodecanoyl-[acyl-carrier-protein] hydrolase | H2O + Dodecanoyl-ACP => H+ + ACP + ddca | cytosol | 3.1.2.21 | k141_215_4147_1925 | -
rxn08433_c0: fatty-acyl-ACP hydrolase | H2O + Decanoyl-ACP => H+ + ACP + Decanoate | cytosol | 3.1.2.14 | - | -
rxn08434_c0: fatty-acyl-ACP hydrolase | H2O + Myristoyl-ACP => H+ + ACP + Myristic acid | cytosol | 3.1.2.14 | - | -
rxn08438_c0: fatty-acyl-ACP hydrolase | H2O + Octanoyl-ACP => H+ + ACP + octanoate | cytosol | 3.1.2.14 | - | -
rxn09456_c0: fatty-acyl-ACP hydrolase | H2O + Octadecanoyl-ACP => H+ + ACP + ocdca | cytosol | 3.1.2.14 | - | -
rxn34724_c0: RXN-9548 | H2O + Stearoyl-[acyl-carrier protein] => H+ + ACP + ocdca | cytosol | 3.1.2.14 | - | -